# Cysteine and methionine metabolism - Streptococcus pneumoniae Taiwan19F-14 (serotype 19F)
KEGG pathway snt00270
Organism: Streptococcus pneumoniae Taiwan19F-14 (serotype 19F) (Prokaryotes > Bacteria > Bacilli > Streptococcus)
The steps and any description are KEGG's general ones. This genome's genes are matched to them by orthology.
Class: Metabolism > Amino acid metabolism

Cysteine and methionine are sulfur-containing amino acids. Cysteine is synthesized from serine through different pathways in different organism groups. In bacteria and plants, cysteine is converted from serine (via acetylserine) by transfer of hydrogen sulfide. In animals, methionine-derived homocysteine is used as sulfur source and its condensation product with serine (cystathionine) is converted to cysteine. Cysteine is metabolized to pyruvate in multiple routes. Methionine is an essential amino acid, which animals cannot synthesize. In bacteria and plants, methionine is synthesized from aspartate. S-Adenosylmethionine (SAM), synthesized from methionine and ATP, is a methyl group donor in many important transfer reactions including DNA methylation for regulation of gene expression. SAM may also be used to regenerate methionine in the methionine salvage pathway.

Cysteine biosynthesis, serine => cysteine (module M00021, complete in this genome)
1. L-Serine <=> O-Acetyl-L-serine. L-Serine + Acetyl-CoA <=> O-Acetyl-L-serine + CoA (R00586, EC 2.3.1.30). Catalysed by serine O-acetyltransferase: cysE (SPT_0618).
2. O-Acetyl-L-serine + Hydrogen sulfide => L-Cysteine. O-Acetyl-L-serine + Hydrogen sulfide <=> L-Cysteine + Acetate (R00897, EC 2.5.1.47). Catalysed by cysteine synthase: cysK (SPT_2228).

Methionine biosynthesis, aspartate => homoserine => methionine (module M00017, partly present)
1. L-Aspartate => 4-Phospho-L-aspartate. ATP + L-Aspartate <=> ADP + 4-Phospho-L-aspartate (R00480, EC 2.7.2.4). Catalysed by aspartate kinase: SPT_0450.
2. 4-Phospho-L-aspartate => L-Aspartate 4-semialdehyde. L-Aspartate 4-semialdehyde + Orthophosphate + NADP+ <=> 4-Phospho-L-aspartate + NADPH + H+ (R02291, EC 1.2.1.11). Catalysed by aspartate-semialdehyde dehydrogenase: asd (SPT_1067).
3. L-Aspartate 4-semialdehyde <=> L-Homoserine. Reaction R01773 or R01775. No gene is listed for this step.
4. L-Homoserine <=> O-Succinyl-L-homoserine. Succinyl-CoA + L-Homoserine <=> CoA + O-Succinyl-L-homoserine (R01777, EC 2.3.1.46). Catalysed by homoserine O-succinyltransferase/O-acetyltransferase: metA (SPT_1516).
5. O-Succinyl-L-homoserine => L-Cystathionine. O-Succinyl-L-homoserine + L-Cysteine <=> L-Cystathionine + Succinate (R03260, EC 2.5.1.48). Catalysed by cystathionine gamma-synthase: SPT_1463.
6. From the product of step 3: L-Homoserine => O-Phospho-L-homoserine. ATP + L-Homoserine <=> ADP + O-Phospho-L-homoserine (R01771, EC 2.7.1.39). Catalysed by homoserine kinase: thrB (SPT_0914).
7. O-Phospho-L-homoserine => L-Cystathionine. Reaction R13363. No gene is listed for this step.
8. L-Cystathionine => L-Homocysteine. L-Cystathionine + H2O <=> L-Homocysteine + Ammonia + Pyruvate (R01286, EC 4.4.1.13). Catalysed by cysteine-S-conjugate beta-lyase: SPT_1462.
9. L-Homocysteine => L-Methionine. 5-Methyltetrahydropteroyltri-L-glutamate + L-Homocysteine <=> Tetrahydropteroyltri-L-glutamate + L-Methionine (R04405, EC 2.1.1.14). Catalysed by 5-methyltetrahydropteroyltriglutamate--homocysteine methyltransferase: metE (SPT_0615).

Cysteine biosynthesis, methionine => cysteine (module M00609, partly present)
1. L-Methionine => S-Adenosyl-L-methionine. Orthophosphate + Diphosphate + S-Adenosyl-L-methionine <=> ATP + L-Methionine + H2O (R00177, EC 2.5.1.6). Catalysed by S-adenosylmethionine synthetase: metK (SPT_0775).
2. S-Adenosyl-L-methionine => S-Adenosyl-L-homocysteine. Reaction R10404. No gene is listed for this step.
3. S-Adenosyl-L-homocysteine => S-Ribosyl-L-homocysteine. S-Adenosyl-L-homocysteine + H2O <=> S-Ribosyl-L-homocysteine + Adenine (R00194, EC 3.2.2.9). Catalysed by adenosylhomocysteine nucleosidase: mtnN (SPT_1213).
4. S-Ribosyl-L-homocysteine => L-Homocysteine. S-Ribosyl-L-homocysteine <=> (S)-4,5-Dihydroxypentane-2,3-dione + L-Homocysteine (R01291, EC 4.4.1.21). Catalysed by S-ribosylhomocysteine lyase: luxS (SPT_0389).
5. L-Homocysteine => L-Cystathionine. Reaction R10305. No gene is listed for this step.
6. L-Cystathionine <=> L-Cysteine. Reaction R01001. No gene is listed for this step.

Further reactions
- S-Adenosylmethioninamine => 5'-Methylthioadenosine. S-Adenosylmethioninamine + Putrescine <=> 5'-Methylthioadenosine + Spermidine (R01920, EC 2.5.1.16). Catalysed by spermidine synthase: speE (SPT_1281).
- 5'-Methylthioadenosine => 5-Methylthio-D-ribose. 5'-Methylthioadenosine + H2O <=> Adenine + 5-Methylthio-D-ribose (R01401, EC 3.2.2.9). Catalysed by adenosylhomocysteine nucleosidase: mtnN.
- 5'-Methylthioadenosine => 5'-S-Methyl-5'-thioinosine. 5'-Methylthioadenosine + H2O <=> 5'-S-Methyl-5'-thioinosine + Ammonia (R09660, EC 3.5.4.31). Catalysed by 5-methylthioadenosine/S-adenosylhomocysteine deaminase: SPT_0919.
- S-Inosyl-L-homocysteine => S-Adenosyl-L-homocysteine. S-Adenosyl-L-homocysteine + H2O <=> S-Inosyl-L-homocysteine + Ammonia (R00193, EC 3.5.4.28). Catalysed by 5-methylthioadenosine/S-adenosylhomocysteine deaminase: SPT_0919.
- L-Homoserine => O-Acetyl-L-homoserine. Acetyl-CoA + L-Homoserine <=> CoA + O-Acetyl-L-homoserine (R01776, EC 2.3.1.31). Catalysed by homoserine O-succinyltransferase/O-acetyltransferase: metA.
- O-Acetyl-L-homoserine => L-Homocysteine. O-Acetyl-L-homoserine + Thiosulfate + Thioredoxin + H+ <=> L-Homocysteine + Sulfite + Thioredoxin disulfide + Acetate (R02026). Catalysed by cystathionine gamma-synthase: SPT_1463.
- O-Acetyl-L-homoserine => L-Cystathionine. O-Acetyl-L-homoserine + L-Cysteine <=> L-Cystathionine + Acetate (R03217, EC 2.5.1.48). Catalysed by cystathionine gamma-synthase: SPT_1463.
- O-Succinyl-L-homoserine => 2-Oxobutanoate. O-Succinyl-L-homoserine + H2O <=> 2-Oxobutanoate + Succinate + Ammonia (R00999, EC 2.5.1.48). Catalysed by cystathionine gamma-synthase: SPT_1463.
- 2-Oxobutanoate <=> (S)-2-Aminobutanoate. (S)-2-Aminobutanoate + 2-Oxoglutarate <=> 2-Oxobutanoate + L-Glutamate (R10991, EC 2.6.1.42). Catalysed by branched-chain amino acid aminotransferase: ilvE (SPT_1348).
- O-Succinyl-L-homoserine => L-Homocysteine. O-Succinyl-L-homoserine + Hydrogen sulfide <=> L-Homocysteine + Succinate (R01288, EC 2.5.1.48). Catalysed by cystathionine gamma-synthase: SPT_1463.
- L-Cysteine <=> Pyruvate. L-Cysteine + H2O <=> Hydrogen sulfide + Pyruvate + Ammonia (R00782, EC 4.4.1.13). Catalysed by cysteine-S-conjugate beta-lyase: SPT_1462.
- Mercaptopyruvate => 3-Mercaptolactate. 3-Mercaptolactate + NAD+ <=> Mercaptopyruvate + NADH + H+ (R03104, EC 1.1.1.27). Catalysed by L-lactate dehydrogenase: SPT_1008.
- L-Cystine => Thiocysteine. L-Cystine + H2O <=> Pyruvate + Ammonia + Thiocysteine (R02408, EC 4.4.1.13). Catalysed by cysteine-S-conjugate beta-lyase: SPT_1462.
- L-Serine => Dehydroalanine. L-Serine <=> Dehydroalanine + H2O (R00590, EC 4.3.1.17). Catalysed by L-serine dehydratase: sdaAA (SPT_0139), sdaAB (SPT_0140).
- O-Phospho-L-serine => L-Cysteine. O-Phospho-L-serine + Hydrogen sulfide <=> L-Cysteine + Orthophosphate (R07274, EC 2.5.1.47). Catalysed by cysteine synthase: cysK.
- L-Methionine S-oxide => L-Methionine. L-Methionine + Thioredoxin disulfide + H2O <=> L-Methionine S-oxide + Thioredoxin (R02025, EC 1.8.4.14). Catalysed by L-methionine (R)-S-oxide reductase: SPT_1337.

Modules complete in this genome
- Cysteine biosynthesis, serine => cysteine (M00021)
